AGORA2 Enterococcus faecalis ATCC 10100: Purine synthesis
Organism: Enterococcus faecalis ATCC 10100
11 reactions and 14 genes.

1. adenylsuccinate lyase (ADSL1r), EC 4.3.2.2
   N6-(1,2-Dicarboxyethyl)-AMP ⇌ AMP + Fumarate  (cytosol)
   Genes: (WOW_RS13770 or WP_002356808.1) or (WP_002356808.1 or WOW_RS13770)

2. adenylosuccinate lyase (ADSL2r), EC 4.3.2.2
   (S)-2-[5-Amino-1-(5-phospho-D-ribosyl)imidazole-4-carboxamido]succinate ⇌ 5-Amino-1-(5-Phospho-D-ribosyl)imidazole-4-carboxamide + Fumarate  (cytosol)
   Genes: (WOW_RS13770 or WP_002356808.1) or (WP_002356808.1 or WOW_RS13770)

3. Phosphoribosylaminoimidazolecarboxamide Formyltransferase (AICART), EC 2.1.2.3
   10-Formyltetrahydrofolate + 5-Amino-1-(5-Phospho-D-ribosyl)imidazole-4-carboxamide ⇌ 5-Formamido-1-(5-phospho-D-ribosyl)imidazole-4-carboxamide + 5,6,7,8-Tetrahydrofolate  (cytosol)
   Genes: 1169312.3.1701_12.peg

4. IMP Cyclohydrolase (IMPC), EC 2.1.2.3, 3.5.4.10
   Water + IMP ⇌ 5-Formamido-1-(5-phospho-D-ribosyl)imidazole-4-carboxamide  (cytosol)
   Genes: 1169312.3.1701_12.peg

5. Glutamine Phosphoribosyldiphosphate Amidotransferase (GLUPRT), EC 2.4.2.14
   L-glutamine + Water + 5-Phospho-alpha-D-ribose 1-diphosphate → L-glutamate + Diphosphate + 5-Phospho-beta-D-ribosylamine  (cytosol)
   Genes: 1169312.3.1704.peg

6. phosphoribosylglycinamide synthetase (PRAGS), EC 6.3.4.13
   ATP + Glycine + 5-Phospho-beta-D-ribosylamine → ADP + N1-(5-Phospho-D-ribosyl)glycinamide + proton + hydrogenphosphate  (cytosol)
   Genes: 1169312.3.1700.peg

7. phosphoribosylglycinamide formyltransferase, irreversible (GARFTi), EC 2.1.2.2
   10-Formyltetrahydrofolate + N1-(5-Phospho-D-ribosyl)glycinamide → N2-Formyl-N1-(5-phospho-D-ribosyl)glycinamide + proton + 5,6,7,8-Tetrahydrofolate  (cytosol)
   Genes: 1169312.3.1702_3.peg

8. Phosphoribosylformylglycinamidine Synthase (PRFGS), EC 6.3.5.3
   ATP + N2-Formyl-N1-(5-phospho-D-ribosyl)glycinamide + L-glutamine + Water → ADP + 2-(Formamido)-N1-(5-phospho-D-ribosyl)acetamidine + L-glutamate + proton + hydrogenphosphate  (cytosol)
   Genes: 1169312.3.1705_5.peg or 1169312.3.1706_6.peg or 1169312.3.1707_7.peg

9. phosphoribosylaminoimidazole synthase (PRAIS), EC 6.3.3.1
   ATP + 2-(Formamido)-N1-(5-phospho-D-ribosyl)acetamidine → ADP + 5-amino-1-(5-phospho-D-ribosyl)imidazole + 2 proton + hydrogenphosphate  (cytosol)
   Genes: 1169312.3.1703_8.peg

10. Phosphoribosylaminoimidazole carboxylase (AIRC4), EC 4.1.1.21
   5-amino-1-(5-phospho-D-ribosyl)imidazole + ATP + Bicarbonate → 5-amino-1-(5-phospho-D-ribosyl)imidazole-4-carboxylate + ADP + proton + hydrogenphosphate  (cytosol)
   Genes: 1169312.3.1709_9.peg or 1169312.3.1710_22.peg or 1169312.3.2046_15.peg

11. phosphoribosylaminoimidazolesuccinocarboxamide synthase (PRASCSi), EC 6.3.2.6
   5-amino-1-(5-phospho-D-ribosyl)imidazole-4-carboxylate + L-aspartate + ATP → (S)-2-[5-Amino-1-(5-phospho-D-ribosyl)imidazole-4-carboxamido]succinate + ADP + proton + hydrogenphosphate  (cytosol)
   Genes: 1169312.3.1708_10.peg